# Cardiolipin Biosynthesis CL(16:0/18:1(9Z)/20:4(5Z,8Z,11Z,14Z)/18:1(9Z)) (SMP0092715, PW093736)

Organism: Rattus norvegicus
Category: Metabolite Pathway / Metabolic

## Summary
Cardiolipin (CL) is an important component of the inner mitochondrial membrane where it constitutes about 20% of the total lipid composition. It is essential for the optimal function of numerous enzymes that are involved in mitochondrial energy metabolism (Wikipedia). Cardiolipin biosynthesis occurs mainly in the mitochondria, but there also exists an alternative synthesis route for CDP-diacylglycerol that takes place in the endoplasmic reticulum. This second route may supplement this pathway. All membrane-localized enzymes are coloured dark green in the image. First, dihydroxyacetone phosphate (or glycerone phosphate) from glycolysis is used by the cytosolic enzyme glycerol-3-phosphate dehydrogenase [NAD(+)] to synthesize sn-glycerol 3-phosphate. Second, the mitochondrial outer membrane enzyme glycerol-3-phosphate acyltransferase esterifies an acyl-group to the sn-1 position of sn-glycerol 3-phosphate to form 1-acyl-sn-glycerol 3-phosphate (lysophosphatidic acid or LPA). Third, the enzyme 1-acyl-sn-glycerol-3-phosphate acyltransferase converts LPA into phosphatidic acid (PA or 1,2-diacyl-sn-glycerol 3-phosphate) by esterifying an acyl-group to the sn-2 position of the glycerol backbone. PA is then transferred to the inner mitochondrial membrane to continue cardiolipin synthesis. Fourth, magnesium-dependent phosphatidate cytidylyltransferase catalyzes the conversion of PA into CDP-diacylglycerol. Fifth, CDP-diacylglycerol--glycerol-3-phosphate 3-phosphatidyltransferase synthesizes phosphatidylglycerophosphate (PGP). Sixth, phosphatidylglycerophosphatase and protein-tyrosine phosphatase dephosphorylates PGP to form phosphatidylglycerol (PG). Last, cardiolipin synthase catalyzes the synthesis of cardiolipin by transferring a phosphatidyl group from a second CDP-diacylglycerol to PG. It requires a divalent metal cation cofactor.

## Steps
1. NADH + Dihydroxyacetone phosphate + Hydrogen Ion => NAD + Glycerol 3-phosphate; catalysed by Glycerol-3-phosphate dehydrogenase [NAD(+)], cytoplasmic (Gpd1l)
2. Palmityl-CoA + Glycerol 3-phosphate => Coenzyme A + LPA(16:0/0:0); catalysed by Glycerol-3-phosphate acyltransferase 2, mitochondrial (Gpat2)
3. Oleoyl-CoA + LPA(16:0/0:0) => Coenzyme A + PA(16:0/18:1(9Z)); catalysed by 1-acylglycerol-3-phosphate O-acyltransferase 1
4. Transport: PA(16:0/18:1(9Z)) [Mitochondrial Outer Membrane] => PA(16:0/18:1(9Z)) [Mitochondrial Inner Membrane]
5. PA(16:0/18:1(9Z)) + Cytidine triphosphate => CDP-DG(16:0/18:1(9Z)) + Pyrophosphate; catalysed by Phosphatidate cytidylyltransferase (Cds2); EC 2.7.7.41
6. CDP-DG(16:0/18:1(9Z)) + Glycerol 3-phosphate => Cytidine monophosphate + PGP(16:0/18:1(9Z)); catalysed by CDP-diacylglycerol--glycerol-3-phosphate 3-phosphatidyltransferase (Pgs1); EC 2.7.8.5
7. Water + PGP(16:0/18:1(9Z)) => PG(16:0/18:1(9Z)) + Phosphate; catalysed by Phosphatidylglycerophosphatase and protein-tyrosine phosphatase 1 (Ptpmt1)
8. CDP-DG(20:4(5Z,8Z,11Z,14Z)/18:1(9Z)) + PG(16:0/18:1(9Z)) => Cytidine monophosphate + CL(16:0/18:1(9Z)/20:4(5Z,8Z,11Z,14Z)/18:1(9Z)); catalysed by Cardiolipin synthase (CMP-forming) (Crls1)

## Linked pathways
Glycolysis via Dihydroxyacetone phosphate

## Proteins
Phosphatidate cytidylyltransferase (Cds2, G3V8W2); Phosphatidylglycerophosphatase and protein-tyrosine phosphatase 1 (Ptpmt1, G3V7B6); CDP-diacylglycerol--glycerol-3-phosphate 3-phosphatidyltransferase (Pgs1, D4A5W8); Cardiolipin synthase (CMP-forming) (Crls1, Q5U2V5); Glycerol-3-phosphate dehydrogenase [NAD(+)] (Gpd1l, D3ZAP9); Glycerol-3-phosphate acyltransferase 2, mitochondrial (Gpat2, D3ZI76); 1-acylglycerol-3-phosphate O-acyltransferase 1

## Metabolites
CDP-DG(16:0/18:1(9Z)); CDP-DG(20:4(5Z,8Z,11Z,14Z)/18:1(9Z)); CL(16:0/18:1(9Z)/20:4(5Z,8Z,11Z,14Z)/18:1(9Z)); Coenzyme A; Cytidine monophosphate; Cytidine triphosphate; Dihydroxyacetone phosphate; Glycerol 3-phosphate; Hydrogen Ion; LPA(16:0/0:0); NAD; NADH; Oleoyl-CoA; PA(16:0/18:1(9Z)); PG(16:0/18:1(9Z)); PGP(16:0/18:1(9Z)); Palmityl-CoA; Phosphate; Pyrophosphate; Water

## References
PMID 15057822, PMID 22673903, PMID 15489334, PMID 15632090